Metabolic pathways - Isorropodon fossajaponicum endosymbiont (part 4 of 5)
KEGG pathway ifo01100
Organism: Isorropodon fossajaponicum endosymbiont (Prokaryotes > Bacteria > other Gammaproteobacteria > unclassified Gammaproteobacteria)
Derived from the reference map by orthology, which does not show that the pathway is active here.

Pantothenate biosynthesis, valine/L-aspartate => pantothenate (module M00119, partly present)
2. 3-Methyl-2-oxobutanoic acid <=> 2-Dehydropantoate. 5,10-Methylenetetrahydrofolate + 3-Methyl-2-oxobutanoic acid + H2O <=> Tetrahydrofolate + 2-Dehydropantoate (R01226, EC 2.1.2.11). Catalysed by 3-methyl-2-oxobutanoate hydroxymethyltransferase: panB (CVFO_0950).
3. 2-Dehydropantoate <=> (R)-Pantoate. Reaction R02472. No gene is listed for this step.
4. New starting compound: L-Aspartate <=> beta-Alanine. L-Aspartate <=> beta-Alanine + CO2 (R00489, EC 4.1.1.11). Catalysed by aspartate 1-decarboxylase: panD (CVFO_0537).
5. (R)-Pantoate + beta-Alanine <=> Pantothenate. ATP + (R)-Pantoate + beta-Alanine <=> AMP + Diphosphate + Pantothenate (R02473, EC 6.3.2.1). Catalysed by pantoate--beta-alanine ligase: panC (CVFO_0949).

Adenine ribonucleotide degradation, AMP => Urate (module M00958, partly present)
1. AMP <=> IMP. Reaction R00181. No gene is listed for this step.
2. IMP <=> Inosine. IMP + H2O <=> Inosine + Orthophosphate (R01126, EC 3.1.3.5). Catalysed by 5'-nucleotidase: CVFO_1089; 5'/3'-nucleotidase: surE (CVFO_1520).
3. From the substrate of step 1: AMP <=> Adenosine. AMP + H2O <=> Adenosine + Orthophosphate (R00183, EC 3.1.3.5). Catalysed by 5'-nucleotidase: CVFO_1089; 5'/3'-nucleotidase: surE.
4. Adenosine <=> Inosine. Adenosine + H2O <=> Inosine + Ammonia (R01560, EC 3.5.4.4). Catalysed by purine-nucleoside/S-methyl-5'-thioadenosine phosphorylase / adenosine deaminase: yfiH (CVFO_1227).
5. Inosine <=> Hypoxanthine. Inosine + Orthophosphate <=> Hypoxanthine + alpha-D-Ribose 1-phosphate (R01863, EC 2.4.2.1). Catalysed by purine-nucleoside/S-methyl-5'-thioadenosine phosphorylase / adenosine deaminase: yfiH.
6. Hypoxanthine <=> Xanthine. Reaction R01768 or R01769. No gene is listed for this step.
7. Xanthine <=> Urate. Reaction R02103 or R02107. No gene is listed for this step.

Tyrosine biosynthesis, chorismate => HPP => tyrosine (module M00025, partly present)
1. Chorismate <=> Prephenate (R01715, EC 5.4.99.5). Catalysed by chorismate mutase / prephenate dehydratase: pheA (CVFO_0546).
2. Prephenate <=> 3-(4-Hydroxyphenyl)pyruvate. Prephenate + NAD+ <=> 3-(4-Hydroxyphenyl)pyruvate + CO2 + NADH + H+ (R01728, EC 1.3.1.12). Catalysed by prephenate dehydrogenase: CVFO_0548.
3. 3-(4-Hydroxyphenyl)pyruvate <=> L-Tyrosine. L-Tyrosine + 2-Oxoglutarate <=> 3-(4-Hydroxyphenyl)pyruvate + L-Glutamate (R00734, EC 2.6.1.1, 2.6.1.9). Catalysed by aspartate aminotransferase: aspB (CVFO_0926); histidinol-phosphate aminotransferase: CVFO_0334, CVFO_0547.

CMP-KDO biosynthesis, ribulose-5P => CMP-KDO (module M00063, partly present)
1. D-Ribulose 5-phosphate <=> D-Arabinose 5-phosphate. D-Arabinose 5-phosphate <=> D-Ribulose 5-phosphate (R01530, EC 5.3.1.13). Catalysed by arabinose-5-phosphate isomerase: CVFO_1498.
2. D-Arabinose 5-phosphate <=> 3-Deoxy-D-manno-octulosonate 8-phosphate. 3-Deoxy-D-manno-octulosonate 8-phosphate + Orthophosphate <=> Phosphoenolpyruvate + D-Arabinose 5-phosphate + H2O (R03254, EC 2.5.1.55). Catalysed by 2-dehydro-3-deoxyphosphooctonate aldolase (KDO 8-P synthase): kdsA (CVFO_1571).
3. 3-Deoxy-D-manno-octulosonate 8-phosphate <=> 3-Deoxy-D-manno-octulosonate. Reaction R03350. No gene is listed for this step.
4. 3-Deoxy-D-manno-octulosonate <=> CMP-3-deoxy-D-manno-octulosonate. CTP + 3-Deoxy-D-manno-octulosonate <=> Diphosphate + CMP-3-deoxy-D-manno-octulosonate (R03351, EC 2.7.7.38). Catalysed by 3-deoxy-manno-octulosonate cytidylyltransferase (CMP-KDO synthetase): kdsB (CVFO_1557).

C1-unit interconversion, prokaryotes (module M00140, partly present)
1. Tetrahydrofolate <=> 5,10-Methylenetetrahydrofolate. 5,10-Methylenetetrahydrofolate + Glycine + H2O <=> Tetrahydrofolate + L-Serine (R00945, EC 2.1.2.1). Catalysed by glycine hydroxymethyltransferase: glyA (CVFO_0488).
2. 5,10-Methylenetetrahydrofolate <=> 5,10-Methenyltetrahydrofolate. 5,10-Methylenetetrahydrofolate + NADP+ <=> 5,10-Methenyltetrahydrofolate + NADPH (R01220, EC 1.5.1.5). Catalysed by methylenetetrahydrofolate dehydrogenase (NADP+) / methenyltetrahydrofolate cyclohydrolase: folD (CVFO_1558).
3. 5,10-Methenyltetrahydrofolate <=> 10-Formyltetrahydrofolate. 5,10-Methenyltetrahydrofolate + H2O <=> 10-Formyltetrahydrofolate + H+ (R01655, EC 3.5.4.9). Catalysed by methylenetetrahydrofolate dehydrogenase (NADP+) / methenyltetrahydrofolate cyclohydrolase: folD.
4. 10-Formyltetrahydrofolate <=> Tetrahydrofolate. Reaction R00943. No gene is listed for this step.

Isoleucine biosynthesis, pyruvate => 2-oxobutanoate (module M00535, partly present)
1. Pyruvate <=> (R)-2-Methylmalate. Reaction R07399. No gene is listed for this step.
2. (R)-2-Methylmalate <=> 2-Methylmaleate. (R)-2-Methylmalate <=> 2-Methylmaleate + H2O (R03896, EC 4.2.1.35). Catalysed by 3-isopropylmalate/(R)-2-methylmalate dehydratase large subunit: leuC; 3-isopropylmalate/(R)-2-methylmalate dehydratase small subunit: leuD.
3. 2-Methylmaleate <=> D-erythro-3-Methylmalate. 2-Methylmaleate + H2O <=> D-erythro-3-Methylmalate (R03898, EC 4.2.1.35). Catalysed by 3-isopropylmalate/(R)-2-methylmalate dehydratase large subunit: leuC; 3-isopropylmalate/(R)-2-methylmalate dehydratase small subunit: leuD.
4. D-erythro-3-Methylmalate <=> 2-Oxobutanoate. 2-Oxobutanoate + CO2 + NADH + H+ <=> D-erythro-3-Methylmalate + NAD+ (R00994, EC 1.1.1.85). Catalysed by 3-isopropylmalate dehydrogenase: leuB.

Glycine cleavage system (module M00621, partly present)
1. Glycine + Lipoylprotein <=> [Protein]-S8-aminomethyldihydrolipoyllysine + CO2. Reaction R03425. No gene is listed for this step.
2. [Protein]-S8-aminomethyldihydrolipoyllysine + Tetrahydrofolate <=> Dihydrolipoylprotein + 5,10-Methylenetetrahydrofolate + Ammonia (R04125, EC 2.1.2.10). Catalysed by glycine cleavage system T protein (aminomethyltransferase): gcvT (CVFO_1536).
3. Dihydrolipoylprotein <=> Lipoylprotein. Dihydrolipoylprotein + NAD+ <=> Lipoylprotein + NADH + H+ (R03815, EC 1.8.1.4). Catalysed by dihydrolipoyl dehydrogenase: pdhD.
4. From the substrate of step 2: Glycine + Tetrahydrofolate <=> Ammonia + 5,10-Methylenetetrahydrofolate. Glycine + Tetrahydrofolate + NAD+ <=> 5,10-Methylenetetrahydrofolate + Ammonia + CO2 + NADH + H+ (R01221, EC 1.4.1.27). Catalysed by dihydrolipoyl dehydrogenase: pdhD; glycine cleavage system T protein (aminomethyltransferase): gcvT; glycine cleavage system H protein: gcvH (CVFO_1535).

Thiamine salvage pathway, HMP/HET => TMP (module M00899, partly present)
1. 5-(2-Hydroxyethyl)-4-methylthiazole <=> 4-Methyl-5-(2-phosphooxyethyl)thiazole. Reaction R04448. No gene is listed for this step.
2. New starting compound: 4-Amino-5-hydroxymethyl-2-methylpyrimidine <=> 4-Amino-2-methyl-5-(phosphooxymethyl)pyrimidine. ATP + 4-Amino-5-hydroxymethyl-2-methylpyrimidine <=> ADP + 4-Amino-2-methyl-5-(phosphooxymethyl)pyrimidine (R03471, EC 2.7.1.49). Catalysed by hydroxymethylpyrimidine/phosphomethylpyrimidine kinase: thiD.
3. 4-Amino-2-methyl-5-(phosphooxymethyl)pyrimidine <=> 4-Amino-5-hydroxymethyl-2-methylpyrimidine diphosphate. Reaction R04509 (thiD), as in step 7 of module M00895.
4. 4-Amino-5-hydroxymethyl-2-methylpyrimidine diphosphate + 4-Methyl-5-(2-phosphooxyethyl)thiazole <=> Thiamin monophosphate. 4-Amino-5-hydroxymethyl-2-methylpyrimidine diphosphate + 4-Methyl-5-(2-phosphooxyethyl)thiazole <=> Diphosphate + Thiamin monophosphate (R03223, EC 2.5.1.3). Catalysed by thiamine-phosphate pyrophosphorylase: thiE.

C10-C20 isoprenoid biosynthesis, bacteria (module M00364, partly present)
1. Dimethylallyl diphosphate + Isopentenyl diphosphate <=> Geranyl diphosphate. Dimethylallyl diphosphate + Isopentenyl diphosphate <=> Diphosphate + Geranyl diphosphate (R01658, EC 2.5.1.1). Catalysed by farnesyl diphosphate synthase: ispA (CVFO_0801).
2. Geranyl diphosphate + Isopentenyl diphosphate <=> trans,trans-Farnesyl diphosphate. Geranyl diphosphate + Isopentenyl diphosphate <=> Diphosphate + trans,trans-Farnesyl diphosphate (R02003, EC 2.5.1.10). Catalysed by farnesyl diphosphate synthase: ispA.
3. trans,trans-Farnesyl diphosphate + Isopentenyl diphosphate <=> Geranylgeranyl diphosphate. Reaction R02061. No gene is listed for this step.

Methionine degradation (module M00035, partly present)
1. L-Methionine <=> S-Adenosyl-L-methionine. Orthophosphate + Diphosphate + S-Adenosyl-L-methionine <=> ATP + L-Methionine + H2O (R00177, EC 2.5.1.6). Catalysed by S-adenosylmethionine synthetase: metK (CVFO_0221).
2. S-Adenosyl-L-methionine <=> S-Adenosyl-L-homocysteine. Reaction R04858. No gene is listed for this step.
3. S-Adenosyl-L-homocysteine <=> L-Homocysteine. S-Adenosyl-L-homocysteine + H2O <=> Adenosine + L-Homocysteine (R00192, EC 3.13.2.1). Catalysed by adenosylhomocysteinase: aheY (CVFO_0220).
4. L-Serine + L-Homocysteine <=> L-Cystathionine. Reaction R01290. No gene is listed for this step.

UDP-Glc biosynthesis, Glc => UDP-Glc (module M00549, partly present)
1. alpha-D-Glucose <=> alpha-D-Glucose 6-phosphate. Reaction R01786 or R02189. No gene is listed for this step.
2. alpha-D-Glucose 6-phosphate <=> D-Glucose 1-phosphate. D-Glucose 1-phosphate <=> alpha-D-Glucose 6-phosphate (R00959, EC 5.4.2.2). Catalysed by phosphomannomutase / phosphoglucomutase: pgm.
3. D-Glucose 1-phosphate <=> UDP-glucose. UTP + D-Glucose 1-phosphate <=> Diphosphate + UDP-glucose (R00289, EC 2.7.7.9). Catalysed by UTP--glucose-1-phosphate uridylyltransferase: galU (CVFO_0706).

Guanine ribonucleotide degradation, GMP => Urate (module M00959, partly present)
1. GMP <=> Guanosine. GMP + H2O <=> Guanosine + Orthophosphate (R01227, EC 3.1.3.5). Catalysed by 5'-nucleotidase: CVFO_1089; 5'/3'-nucleotidase: surE.
2. Guanosine <=> Guanine. Guanosine + Orthophosphate <=> Guanine + alpha-D-Ribose 1-phosphate (R02147, EC 2.4.2.1). Catalysed by purine-nucleoside/S-methyl-5'-thioadenosine phosphorylase / adenosine deaminase: yfiH.
3. Guanine <=> Xanthine. Reaction R01676. No gene is listed for this step.
4. Xanthine <=> Urate. Reaction R02103 or R02107. No gene is listed for this step.

Further reactions
* 3-Oxopropanoate <=> 3-Hydroxypropanoate. 3-Hydroxypropanoate + NADP+ <=> 3-Oxopropanoate + NADPH + H+ (R09289, EC 1.1.1.-). Catalysed by 3-hydroxypropanoate dehydrogenase: CVFO_1143.
* 3-Oxo-OPC8-CoA <=> OPC6-CoA. OPC6-CoA + Acetyl-CoA <=> CoA + 3-Oxo-OPC8-CoA (R07891, EC 2.3.1.16). Catalysed by acetyl-CoA acyltransferase: fadA.
* 3-Oxo-OPC6-CoA <=> OPC4-CoA. OPC4-CoA + Acetyl-CoA <=> CoA + 3-Oxo-OPC6-CoA (R07895, EC 2.3.1.16). Catalysed by acetyl-CoA acyltransferase: fadA.
* 3-Oxo-OPC4-CoA <=> (+)-7-Isojasmonic acid CoA. (+)-7-Isojasmonic acid CoA + Acetyl-CoA <=> CoA + 3-Oxo-OPC4-CoA (R07899, EC 2.3.1.16). Catalysed by acetyl-CoA acyltransferase: fadA.
* 2-Oxoglutarate <=> L-Glutamate. L-Glutamate + NADP+ + H2O <=> 2-Oxoglutarate + Ammonia + NADPH + H+ (R00248, EC 1.4.1.13). Catalysed by glutamate synthase (NADPH) large chain: gltB (CVFO_0106); glutamate synthase (NADPH) small chain: gltD (CVFO_0511).
* 5'-Methylthioadenosine <=> S-Methyl-5-thio-D-ribose 1-phosphate. 5'-Methylthioadenosine + Orthophosphate <=> Adenine + S-Methyl-5-thio-D-ribose 1-phosphate (R01402, EC 2.4.2.28). Catalysed by purine-nucleoside/S-methyl-5'-thioadenosine phosphorylase / adenosine deaminase: yfiH.
* Cobyrinate <=> Cob(II)yrinate a,c diamide. Cobyrinate + 2 L-Glutamine + 2 ATP + 2 H2O <=> Cob(II)yrinate a,c diamide + 2 L-Glutamate + 2 ADP + 2 Orthophosphate (R05815, EC 6.3.5.11). Catalysed by cobyrinic acid a,c-diamide synthase: dsrN (CVFO_0524).
* Hydrogenobyrinate <=> Hydrogenobyrinate a,c diamide. Hydrogenobyrinate + 2 L-Glutamine + 2 ATP + 2 H2O <=> Hydrogenobyrinate a,c diamide + 2 Orthophosphate + 2 L-Glutamate + 2 ADP (R05224, EC 6.3.5.9). Catalysed by cobyrinic acid a,c-diamide synthase: dsrN.
* L-Serine <=> Hydroxypyruvate. L-Serine + Glyoxylate <=> Hydroxypyruvate + Glycine (R00588, EC 2.6.1.45). Catalysed by alanine-glyoxylate transaminase / serine-glyoxylate transaminase / serine-pyruvate transaminase: CVFO_1454.
* alpha-D-Glucose 6-phosphate <=> beta-D-Glucose 6-phosphate (R02739, EC 5.3.1.9). Catalysed by glucose-6-phosphate isomerase: pgi.
* D-Ribulose 1,5-bisphosphate <=> 2-Phosphoglycolate + 3-Phospho-D-glycerate. D-Ribulose 1,5-bisphosphate + Oxygen <=> 3-Phospho-D-glycerate + 2-Phosphoglycolate (R03140, EC 4.1.1.39). Catalysed by ribulose-bisphosphate carboxylase large chain: rbcL.
* 2-Phosphoglycolate <=> Glycolate. 2-Phosphoglycolate + H2O <=> Glycolate + Orthophosphate (R01334, EC 3.1.3.18). Catalysed by phosphoglycolate phosphatase: CVFO_0619.
* Glyoxylate + L-Glutamate <=> 2-Oxoglutarate + Glycine. Glycine + 2-Oxoglutarate <=> Glyoxylate + L-Glutamate (R00372, EC 2.6.1.44). Catalysed by alanine-glyoxylate transaminase / serine-glyoxylate transaminase / serine-pyruvate transaminase: CVFO_1454.
* Glyoxylate <=> Glycine. L-Alanine + Glyoxylate <=> Pyruvate + Glycine (R00369, EC 2.6.1.44). Catalysed by alanine-glyoxylate transaminase / serine-glyoxylate transaminase / serine-pyruvate transaminase: CVFO_1454.
* Demethylmenaquinol <=> Menaquinol. Demethylmenaquinol + S-Adenosyl-L-methionine <=> Menaquinol + S-Adenosyl-L-homocysteine (R09736, EC 2.1.1.163). Catalysed by demethylmenaquinone methyltransferase / 2-methoxy-6-polyprenyl-1,4-benzoquinol methylase: ubiE.
* N1-(5-Phospho-alpha-D-ribosyl)-5,6-dimethylbenzimidazole <=> alpha-Ribazole. N1-(5-Phospho-alpha-D-ribosyl)-5,6-dimethylbenzimidazole + H2O <=> alpha-Ribazole + Orthophosphate (R04594, EC 3.1.3.73). Catalysed by alpha-ribazole phosphatase: gpmB (CVFO_0092).
* 3-Oxoadipyl-CoA <=> Succinyl-CoA. Succinyl-CoA + Acetyl-CoA <=> CoA + 3-Oxoadipyl-CoA (R00829, EC 2.3.1.16). Catalysed by acetyl-CoA acyltransferase: fadA.
* Coproporphyrin III <=> Fe-coproporphyrin III. Fe-coproporphyrin III + 2 H+ <=> Coproporphyrin III + Fe2+ (R11329, EC 4.99.1.9). Catalysed by protoporphyrin/coproporphyrin ferrochelatase: hemH.
* Oxaloacetate + Propanoyl-CoA <=> 2-Methylcitrate. 2-Methylcitrate + CoA <=> Propanoyl-CoA + Oxaloacetate + H2O (R00931, EC 2.3.3.5). Catalysed by 2-methylcitrate synthase: gltA.
* (Z)-But-2-ene-1,2,3-tricarboxylate <=> (2S,3R)-3-Hydroxybutane-1,2,3-tricarboxylate. (2S,3R)-3-Hydroxybutane-1,2,3-tricarboxylate <=> (Z)-But-2-ene-1,2,3-tricarboxylate + H2O (R04425, EC 4.2.1.99). Catalysed by aconitate hydratase 2 / 2-methylisocitrate dehydratase: acnB.
* L-Leucine <=> 4-Methyl-2-oxopentanoate. L-Leucine + 2-Oxoglutarate <=> 4-Methyl-2-oxopentanoate + L-Glutamate (R01090, EC 2.6.1.42). Catalysed by branched-chain amino acid aminotransferase: ilvE.
* Oxaloacetate <=> L-Aspartate. L-Aspartate + 2-Oxoglutarate <=> Oxaloacetate + L-Glutamate (R00355, EC 2.6.1.1). Catalysed by aspartate aminotransferase: aspB.
* Anthraniloyl-CoA <=> 2-Methylquinolin-4-ol. Anthraniloyl-CoA + 2 Malonyl-CoA <=> 2-Methylquinolin-4-ol + 3 CO2 + 3 CoA (R12049, EC 2.3.1.-). Catalysed by acyl carrier protein: acpP (CVFO_1134).
* Indoleglycerol phosphate <=> Indole. Indoleglycerol phosphate <=> Indole + D-Glyceraldehyde 3-phosphate (R02340, EC 4.2.1.20). Catalysed by tryptophan synthase alpha chain: trpA; tryptophan synthase beta chain: trpB.
* Acetate <=> Acetyl-CoA. ATP + Acetate + CoA <=> AMP + Diphosphate + Acetyl-CoA (R00235, EC 6.2.1.1). Catalysed by acetyl-CoA synthetase: acs (CVFO_0874).
* 5,10-Methylenetetrahydrofolate <=> 5-Methyltetrahydrofolate. 5-Methyltetrahydrofolate + NAD+ <=> 5,10-Methylenetetrahydrofolate + NADH + H+ (R07168, EC 1.5.1.54). Catalysed by methylenetetrahydrofolate reductase (NADH): metF (CVFO_0532).
* Thiamin monophosphate <=> Thiamine. Thiamin monophosphate + H2O <=> Thiamine + Orthophosphate (R02135, EC 3.1.3.100). Catalysed by ribosome biogenesis GTPase / thiamine phosphate phosphatase: rsgA (CVFO_0733).
* L-Threonine <=> 2-Oxobutanoate. L-Threonine <=> 2-Oxobutanoate + Ammonia (R00996, EC 4.3.1.19). Catalysed by threonine dehydratase: ilvA (CVFO_0943).
* 7,8-Dihydroneopterin 3'-triphosphate <=> 6-Pyruvoyltetrahydropterin. 7,8-Dihydroneopterin 3'-triphosphate <=> 6-Pyruvoyltetrahydropterin + Triphosphate (R04286, EC 4.2.3.12). Catalysed by 6-pyruvoyltetrahydropterin/6-carboxytetrahydropterin synthase: queD.
* L-Serine <=> O-Acetyl-L-serine. L-Serine + Acetyl-CoA <=> O-Acetyl-L-serine + CoA (R00586, EC 2.3.1.30). Catalysed by serine O-acetyltransferase: cysE (CVFO_0302).
* N-Acetyl-D-mannosamine 6-phosphate <=> N-Acetylneuraminate 9-phosphate. N-Acetylneuraminate 9-phosphate + Orthophosphate <=> N-Acetyl-D-mannosamine 6-phosphate + Phosphoenolpyruvate + H2O (R04435, EC 2.5.1.56). Catalysed by N-acetylneuraminate synthase: neuB (CVFO_1265).
* Ammonia <=> L-Glutamine. ATP + L-Glutamate + Ammonia <=> ADP + Orthophosphate + L-Glutamine (R00253, EC 6.3.1.2). Catalysed by glutamine synthetase: glnA (CVFO_0689).
* O-Phospho-L-homoserine <=> L-Threonine. O-Phospho-L-homoserine + H2O <=> L-Threonine + Orthophosphate (R01466, EC 4.2.3.1). Catalysed by threonine synthase: thrC (CVFO_0181).
* 1-Dephospho-KDO2-lipid A <=> 1-PEtN-KDO2-lipid A. Phosphatidylethanolamine + 1-Dephospho-KDO2-lipid A <=> Diacylglycerol + 1-PEtN-KDO2-lipid A (R12202, EC 2.7.8.43). Catalysed by lipid A ethanolaminephosphotransferase: eptA (CVFO_0088).
* L-Serine <=> Pyruvate. L-Serine <=> Pyruvate + Ammonia (R00220, EC 4.3.1.19). Catalysed by threonine dehydratase: ilvA.
* 8-Amino-7-(carboxyamino)nonanoate <=> Dethiobiotin. 8-Amino-7-(carboxyamino)nonanoate + ATP <=> Dethiobiotin + ADP + Orthophosphate (R12934, EC 6.3.3.3). Catalysed by dethiobiotin synthetase: bioD.
* CDP-4-dehydro-6-deoxy-D-glucose <=> CDP-4-dehydro-3,6-dideoxy-D-glucose. CDP-4-dehydro-3,6-dideoxy-D-glucose + NAD+ + H2O <=> CDP-4-dehydro-6-deoxy-D-glucose + NADH + H+ (R03391, EC 1.17.1.1). Catalysed by CDP-4-dehydro-6-deoxyglucose reductase, E3: ascD (CVFO_0190).
* CDP-4-dehydro-6-deoxy-D-glucose <=> CDP-4-dehydro-3,6-dideoxy-D-glucose. CDP-4-dehydro-3,6-dideoxy-D-glucose + NADP+ + H2O <=> CDP-4-dehydro-6-deoxy-D-glucose + NADPH + H+ (R03392, EC 1.17.1.1). Catalysed by CDP-4-dehydro-6-deoxyglucose reductase, E3: ascD.
* 1D-myo-Inositol 3-phosphate <=> myo-Inositol. 1D-myo-Inositol 3-phosphate + H2O <=> myo-Inositol + Orthophosphate (R01187, EC 3.1.3.25). Catalysed by myo-inositol-1(or 4)-monophosphatase: suhB (CVFO_0682).
* (S)-Malate <=> Pyruvate + CO2. (S)-Malate + NADP+ <=> Pyruvate + CO2 + NADPH + H+ (R00216, EC 1.1.1.40). Catalysed by malate dehydrogenase (oxaloacetate-decarboxylating)(NADP+): maeA (CVFO_0117).
* 1-Acyl-sn-glycerol 3-phosphate <=> Phosphatidate. Phosphatidate + CoA <=> 1-Acyl-sn-glycerol 3-phosphate + Acyl-CoA (R02241, EC 2.3.1.51). Catalysed by 1-acyl-sn-glycerol-3-phosphate acyltransferase: plsC (CVFO_0676).
* (S)-1-Pyrroline-5-carboxylate <=> L-Proline. L-Proline + NAD+ <=> (S)-1-Pyrroline-5-carboxylate + NADH + H+ (R01248, EC 1.5.1.2). Catalysed by pyrroline-5-carboxylate reductase: proC.
* Prephenate <=> Phenylpyruvate. Prephenate <=> Phenylpyruvate + H2O + CO2 (R01373, EC 4.2.1.51). Catalysed by chorismate mutase / prephenate dehydratase: pheA.
* Phenylpyruvate <=> L-Phenylalanine. L-Phenylalanine + 2-Oxoglutarate <=> Phenylpyruvate + L-Glutamate (R00694, EC 2.6.1.1, 2.6.1.9). Catalysed by aspartate aminotransferase: aspB; histidinol-phosphate aminotransferase: CVFO_0334, CVFO_0547.
* L-Arogenate <=> L-Phenylalanine. L-Arogenate <=> L-Phenylalanine + H2O + CO2 (R00691, EC 4.2.1.51). Catalysed by chorismate mutase / prephenate dehydratase: pheA.
* N-Acetyl-D-mannosamine <=> N-Acetylneuraminate. N-Acetylneuraminate + Orthophosphate <=> N-Acetyl-D-mannosamine + Phosphoenolpyruvate + H2O (R01804, EC 2.5.1.56). Catalysed by N-acetylneuraminate synthase: neuB.
* D-Glucose 1-phosphate <=> D-Glucose 6-phosphate (R08639, EC 5.4.2.2). Catalysed by phosphomannomutase / phosphoglucomutase: pgm.
* Hexadecanoic acid <=> Palmitoyl-CoA. ATP + Hexadecanoic acid + CoA <=> AMP + Palmitoyl-CoA + Diphosphate (R01280, EC 6.2.1.3). Catalysed by long-chain-fatty-acid---CoA ligase: fadD (CVFO_0835).
* Ubiquinone + NADH + H+ => Ubiquinol + NAD+. Ubiquinone + NADH + H+ + 4 H+ <=> Ubiquinol + NAD+ + 4 H+ (R11945, EC 7.1.1.2). Catalysed by NADH-quinone oxidoreductase subunit A: nuoA (CVFO_1390); NADH-quinone oxidoreductase subunit B: nuoB (CVFO_1389); NADH-quinone oxidoreductase subunit C: nuoC (CVFO_1388); NADH-quinone oxidoreductase subunit D: nuoD (CVFO_1387); NADH-quinone oxidoreductase subunit E: nuoE (CVFO_1386); NADH-quinone oxidoreductase subunit F: nuoF (CVFO_1385); NADH-quinone oxidoreductase subunit G: nuoG (CVFO_1383); NADH-quinone oxidoreductase subunit H: nuoH (CVFO_1382); NADH-quinone oxidoreductase subunit I: nuoI (CVFO_1381); NADH-quinone oxidoreductase subunit J: nuoJ (CVFO_1380); NADH-quinone oxidoreductase subunit K: nuoK (CVFO_1379); NADH-quinone oxidoreductase subunit L: nuoL (CVFO_1376); NADH-quinone oxidoreductase subunit M: nuoM (CVFO_1375); NADH-quinone oxidoreductase subunit N: nuoN (CVFO_1374).
* D-Ribose 5-phosphate <=> 5-Phospho-alpha-D-ribose 1-diphosphate. ATP + D-Ribose 5-phosphate <=> AMP + 5-Phospho-alpha-D-ribose 1-diphosphate (R01049, EC 2.7.6.1). Catalysed by ribose-phosphate pyrophosphokinase: pRPS (CVFO_1250).
* Thiosulfate <=> Sulfate. Thiosulfate + 5 H2O + 8 Ferricytochrome c <=> 2 Sulfate + 8 Ferrocytochrome c + 10 H+ (R10151). Catalysed by L-cysteine S-thiosulfotransferase: soxY (CVFO_0131); L-cysteine S-thiosulfotransferase: CVFO_0128; S-sulfosulfanyl-L-cysteine sulfohydrolase: soxB (CVFO_0410); sulfur-oxidizing protein SoxY: soxX (CVFO_0129); sulfur-oxidizing protein SoxZ: soxZ (CVFO_0130).
* 2-Oxoadipate <=> Glutaryl-CoA. 2-Oxoadipate + CoA + NAD+ <=> Glutaryl-CoA + CO2 + NADH + H+ (R01933, EC 1.2.1.-). Catalysed by dihydrolipoyl dehydrogenase: pdhD.
* Malonyl-[acyl-carrier protein] + Hexadecanoyl-[acp] <=> 3-Oxostearoyl-[acp]. Hexadecanoyl-[acp] + Malonyl-[acyl-carrier protein] <=> 3-Oxostearoyl-[acp] + Acyl-carrier protein + CO2 (R07762, EC 2.3.1.179, 2.3.1.41). Catalysed by 3-oxoacyl-[acyl-carrier-protein] synthase I: CVFO_0068; 3-oxoacyl-[acyl-carrier-protein] synthase II: fabF.
* 3-Oxostearoyl-[acp] <=> (3R)-3-Hydroxyoctadecanoyl-[acyl-carrier protein]. 3-Oxostearoyl-[acp] + NADPH + H+ <=> (3R)-3-Hydroxyoctadecanoyl-[acyl-carrier protein] + NADP+ (R07763, EC 1.1.1.100). Catalysed by 3-oxoacyl-[acyl-carrier protein] reductase: fabG.
* (3R)-3-Hydroxyoctadecanoyl-[acyl-carrier protein] <=> (2E)-Octadecenoyl-[acp]. (3R)-3-Hydroxyoctadecanoyl-[acyl-carrier protein] <=> (2E)-Octadecenoyl-[acp] + H2O (R07764, EC 2.3.1.-, 4.2.1.-). Catalysed by 3-hydroxyacyl-[acyl-carrier-protein] dehydratase: fabZ.
* (2E)-Octadecenoyl-[acp] <=> Octadecanoyl-[acyl-carrier protein]. (2E)-Octadecenoyl-[acp] + NADH + H+ <=> Octadecanoyl-[acyl-carrier protein] + NAD+ (R07765, EC 1.3.1.9). Catalysed by enoyl-[acyl-carrier protein] reductase I: fabI.
* CoA <=> Acyl-carrier protein. CoA + Apo-[acyl-carrier protein] <=> Adenosine 3',5'-bisphosphate + Acyl-carrier protein (R01625, EC 2.7.8.7). Catalysed by holo-[acyl-carrier protein] synthase: acpS (CVFO_0565).
* Propanoyl-CoA <=> 2-Methylacetoacetyl-CoA. Propanoyl-CoA + Acetyl-CoA <=> CoA + 2-Methylacetoacetyl-CoA (R00927, EC 2.3.1.16). Catalysed by acetyl-CoA acyltransferase: fadA.
* L-Glutamate <=> L-Glutamine. L-Glutamine + H2O <=> L-Glutamate + Ammonia (R00256, EC 6.3.5.5). Catalysed by carbamoyl-phosphate synthase large subunit: carB; carbamoyl-phosphate synthase small subunit: carA.
* 2-Oxoglutarate <=> L-Glutamate. 2 L-Glutamate + NADP+ <=> L-Glutamine + 2-Oxoglutarate + NADPH + H+ (R00114, EC 1.4.1.13). Catalysed by glutamate synthase (NADPH) large chain: gltB; glutamate synthase (NADPH) small chain: gltD.
* (4R)-4-Hydroxy-2-oxoglutarate <=> L-erythro-4-Hydroxyglutamate. L-erythro-4-Hydroxyglutamate + 2-Oxoglutarate <=> (4R)-4-Hydroxy-2-oxoglutarate + L-Glutamate (R05052, EC 2.6.1.1). Catalysed by aspartate aminotransferase: aspB.
* (4R)-4-Hydroxy-2-oxoglutarate <=> L-erythro-4-Hydroxyglutamate. D-Aspartate + (4R)-4-Hydroxy-2-oxoglutarate <=> Oxaloacetate + L-erythro-4-Hydroxyglutamate (R05053, EC 2.6.1.21). Catalysed by D-alanine transaminase: dat (CVFO_1032).
* L-Serine + Glyoxylate <=> Glycine + Hydroxypyruvate. L-Serine + Pyruvate <=> Hydroxypyruvate + L-Alanine (R00585, EC 2.6.1.51). Catalysed by alanine-glyoxylate transaminase / serine-glyoxylate transaminase / serine-pyruvate transaminase: CVFO_1454.
* Acetate <=> Acetyl adenylate. ATP + Acetate <=> Diphosphate + Acetyl adenylate (R00316, EC 6.2.1.1). Catalysed by acetyl-CoA synthetase: acs.
* Acetyl adenylate <=> Acetyl-CoA. Acetyl adenylate + CoA <=> AMP + Acetyl-CoA (R00236, EC 6.2.1.1). Catalysed by acetyl-CoA synthetase: acs.
* Pyruvate <=> Acetyl-CoA. Pyruvate + CoA + NAD+ <=> Acetyl-CoA + CO2 + NADH + H+ (R00209, EC 1.2.1.104). Catalysed by pyruvate dehydrogenase E1 component: aceE (CVFO_0453); dihydrolipoyl dehydrogenase: pdhD; pyruvate dehydrogenase E2 component (dihydrolipoyllysine-residue acetyltransferase): pdhC (CVFO_0324).
* L-Cysteate <=> 3-Sulfopyruvate. L-Cysteate + 2-Oxoglutarate <=> 3-Sulfopyruvate + L-Glutamate (R02433, EC 2.6.1.1). Catalysed by aspartate aminotransferase: aspB.
* Pyruvate <=> D-Alanine. D-Alanine + 2-Oxoglutarate <=> Pyruvate + D-Glutamate (R01148, EC 2.6.1.21). Catalysed by D-alanine transaminase: dat.
* D-Alanine <=> D-Alanyl-D-alanine. ATP + 2 D-Alanine <=> ADP + Orthophosphate + D-Alanyl-D-alanine (R01150, EC 6.3.2.4). Catalysed by D-alanine-D-alanine ligase: ddl (CVFO_0195).
* Pyruvate <=> D-Alanine. D-Amino acid + Pyruvate <=> 2-Oxo acid + D-Alanine (R01344, EC 2.6.1.21). Catalysed by D-alanine transaminase: dat.
* 3-Sulfinylpyruvate <=> 3-Sulfino-L-alanine. 3-Sulfino-L-alanine + 2-Oxoglutarate <=> 3-Sulfinylpyruvate + L-Glutamate (R02619, EC 2.6.1.1). Catalysed by aspartate aminotransferase: aspB.
* L-Cysteine + [Enzyme]-cysteine <=> [Enzyme]-S-sulfanylcysteine. [Enzyme]-cysteine + L-Cysteine <=> [Enzyme]-S-sulfanylcysteine + L-Alanine (R07460, EC 2.8.1.7). Catalysed by cysteine desulfurase: iscS (CVFO_0304).
* Mercaptopyruvate <=> L-Cysteine. L-Cysteine + 2-Oxoglutarate <=> Mercaptopyruvate + Glutamate (R00896, EC 2.6.1.1). Catalysed by aspartate aminotransferase: aspB.
* Phosphoenolpyruvate <=> Pyruvate. Nucleoside triphosphate + Pyruvate <=> NDP + Phosphoenolpyruvate (R02320, EC 2.7.1.40). Catalysed by pyruvate kinase: pyk.
* Oxaloacetate <=> L-Aspartate. L-Aspartate + H2O + Oxygen <=> Oxaloacetate + Ammonia + Hydrogen peroxide (R00357, EC 1.4.3.16). Catalysed by L-aspartate oxidase: nadB.
* Oxaloacetate <=> Pyruvate. Oxaloacetate + 2 Sodium cation <=> Pyruvate + CO2 + 2 Sodium cation (R12212, EC 7.2.4.2). Catalysed by oxaloacetate decarboxylase (Na+ extruding) subunit alpha: oadA (CVFO_0535); oxaloacetate decarboxylase (Na+ extruding) subunit gamma: oadG (CVFO_0534); carboxybiotin decarboxylase: oadB (CVFO_0536).
* 2-Oxoglutarate <=> Succinyl-CoA. 2-Oxoglutarate + CoA + NAD+ <=> Succinyl-CoA + CO2 + NADH + H+ (R08549, EC 1.2.1.105). Catalysed by dihydrolipoyl dehydrogenase: pdhD.
* D-Phenylalanine <=> Phenylpyruvate. D-Phenylalanine + 2-Oxoglutarate <=> Phenylpyruvate + D-Glutamate (R01582, EC 2.6.1.21). Catalysed by D-alanine transaminase: dat.
* Itaconate <=> Itaconyl-CoA. ATP + Itaconate + CoA <=> ADP + Orthophosphate + Itaconyl-CoA (R02404, EC 6.2.1.5). Catalysed by succinyl-CoA synthetase alpha subunit: sucD; succinyl-CoA synthetase beta subunit: sucC.
* D-Fructose 6-phosphate <=> D-Fructose 1,6-bisphosphate. Diphosphate + D-Fructose 6-phosphate <=> Orthophosphate + D-Fructose 1,6-bisphosphate (R00764, EC 2.7.1.90). Catalysed by ATP-dependent phosphofructokinase / diphosphate-dependent phosphofructokinase: pfkA.
* GTP <=> Guanosine 3'-diphosphate 5'-triphosphate. ATP + GTP <=> AMP + Guanosine 3'-diphosphate 5'-triphosphate (R00429, EC 2.7.6.5). Catalysed by GTP diphosphokinase / guanosine-3',5'-bis(diphosphate) 3'-diphosphatase: relA (CVFO_0500).
* Guanosine 3',5'-bis(diphosphate) <=> GDP. Guanosine 3',5'-bis(diphosphate) + H2O <=> GDP + Diphosphate (R00336, EC 3.1.7.2). Catalysed by GTP diphosphokinase / guanosine-3',5'-bis(diphosphate) 3'-diphosphatase: relA.
* GDP <=> GTP. GTP + Pyruvate <=> GDP + Phosphoenolpyruvate (R00430, EC 2.7.1.40). Catalysed by pyruvate kinase: pyk.
* Xanthosine 5'-phosphate <=> Xanthosine. Xanthosine 5'-phosphate + H2O <=> Xanthosine + Orthophosphate (R02719, EC 3.1.3.5). Catalysed by 5'-nucleotidase: CVFO_1089; 5'/3'-nucleotidase: surE.
* dGTP <=> dGMP. dGTP + H2O <=> dGMP + Diphosphate (R01855, EC 3.6.1.-). Catalysed by XTP/dITP diphosphohydrolase: rdgB (CVFO_1409).
* Deoxyguanosine <=> dGMP. dGMP + H2O <=> Deoxyguanosine + Orthophosphate (R01968, EC 3.1.3.5). Catalysed by 5'-nucleotidase: CVFO_1089; 5'/3'-nucleotidase: surE.
* Dihydrofolate <=> Folate. Dihydrofolate + NAD+ <=> Folate + NADH + H+ (R02235, EC 1.5.1.3). Catalysed by dihydrofolate reductase: folA.
* Folate <=> Tetrahydrofolate. Tetrahydrofolate + 2 NAD+ <=> Folate + 2 NADH + 2 H+ (R00937, EC 1.5.1.3). Catalysed by dihydrofolate reductase: folA.
* Tetrahydrofolate <=> 10-Formyltetrahydrofolate. 10-Formyltetrahydrofolate + H2O <=> Formate + Tetrahydrofolate (R00944, EC 3.5.1.10). Catalysed by formyltetrahydrofolate deformylase: purU (CVFO_0820).
